Methylglyoxal Metabolism in an organism or community that the file does not name
Subsystem of E. coli iJR904 (bioasp/meneco-pp), a genome-scale metabolic model of an organism or community that the file does not name. It holds 9 reactions.
The model file names no subsystems; reactions are grouped by the subsystem or pathway that their identifiers have in BiGG, VMH, KEGG or MetaCyc, so a group may be only a fragment of its pathway.

1. Aminoacetone:oxygen oxidoreductase(deaminating)(flavin-containing), EC 1.4.3.21, 1.4.3.4, 1.4.3.6
   Aminoacetone + H2O + O2 => Hydrogen peroxide + Methylglyoxal + Ammonium  (cytosol)

2. Aldose reductase (methylglyoxal), EC 1.1.1, 1.1.1.-
   H+ + Methylglyoxal + NADPH => Acetol cytosol + NADP+  (cytosol)

3. Glyoxalase III, EC 4.2.1.130
   H2O + Methylglyoxal => H+ + lac-D  (cytosol)

4. D-Lactaldehyde:NAD+ 1-oxidoreductase, EC 1.1.1.78, 1.1.1.79
   H+ + Methylglyoxal + NADH => lald-D + NAD+  (cytosol)

5. Lacaldehyde reductase (R-propane-1,2-diol forming), EC 1.1.1.77
   H+ + lald-D + NADH <=> NAD+ + (R)-Propane-1,2-diol  (cytosol)

6. L-Lactaldehyde:NADP+ 1-oxidoreductase, EC 1.1.1.283, 1.2.1.49
   H+ + Methylglyoxal + NADPH => NADP+ + lald-L  (cytosol)

7. Lactoylglutathione lyase, EC 4.4.1.5
   Reduced glutathione + Methylglyoxal => (R)-S-Lactoylglutathione  (cytosol)

8. Hydroxyacylglutathione hydrolase, EC 3.1.2.6
   H2O + (R)-S-Lactoylglutathione => Reduced glutathione + H+ + lac-D  (cytosol)

9. Methylglyoxal synthase, EC 4.2.3.3
   Dihydroxyacetone phosphate => Methylglyoxal + Phosphate  (cytosol)